EMBL GEMs Bifidobacterium angulatum DSM 20098 JCM 7096: Alternate Carbon Metabolism
Organism: Bifidobacterium angulatum DSM 20098 JCM 7096
50 reactions and 32 genes.
The model file names no subsystems; reactions are grouped by the subsystem or pathway that their identifiers have in BiGG, VMH, KEGG or MetaCyc, so a group may be only a fragment of its pathway.

1. S-Propane-1,2-diol facilitated transport (12PPDt)
   (S)-Propane-1,2-diol [extracellular space] <=> (S)-Propane-1,2-diol [cytosol]

2. Lacaldehyde reductase (S-propane-1,2-diol forming) (LCARS), EC 1.1.1.77
   H+ + L-Lactaldehyde + Nicotinamide adenine dinucleotide - reduced <=> (S)-Propane-1,2-diol + Nicotinamide adenine dinucleotide  (cytosol)
   Genes: fucO

3. Alcohol dehydrogenase (glycerol) (ALCD19), EC 1.1.1.72
   D-Glyceraldehyde + H+ + Nicotinamide adenine dinucleotide - reduced <=> Glycerol + Nicotinamide adenine dinucleotide  (cytosol)

4. Glycerol kinase (GLYK), EC 2.7.1.30
   ATP + Glycerol => ADP + Glycerol 3-phosphate + H+  (cytosol)

5. L-arabinose isomerase (ARAI), EC 5.3.1.4
   L-Arabinose <=> L-Ribulose  (cytosol)
   Genes: araA

6. L-ribulokinase (L-ribulose) (RBK_L1), EC 2.7.1.16
   ATP + L-Ribulose => ADP + H+ + L-Ribulose 5-phosphate  (cytosol)
   Genes: BBAG_RS01095

7. L-ribulose-phosphate 4-epimerase (RBP4E), EC 5.1.3.4
   L-Ribulose 5-phosphate <=> D-Xylulose 5-phosphate  (cytosol)
   Genes: BBAG_RS01100

8. Cytidine hydrolase (CYTDH), EC 3.2.2.8
   Cytidine + H2O => Cytosine + D-Ribose  (cytosol)
   Genes: BBAG_RS05905

9. Ribokinase (RBK), EC 2.7.1.15
   ATP + D-Ribose => ADP + H+ + Alpha-D-Ribose 5-phosphate  (cytosol)
   Genes: BBAG_RS05895 or WP_033508337.1

10. 2-dehydro-3-deoxygluconokinase (DDGLK), EC 2.7.1.45
   2-Dehydro-3-deoxy-D-gluconate + ATP => 2-Dehydro-3-deoxy-D-gluconate 6-phosphate + ADP + H+  (cytosol)
   Genes: BBAG_RS04745

11. Beta-fructofuranosidase (FFSD), EC 3.2.1.26
   H2O + Sucrose 6-phosphate => D-Fructose + D-Glucose 6-phosphate  (cytosol)
   Genes: BBAG_RS02140

12. Hexokinase (D-fructose:ATP) (HEX7), EC 2.7.1.4
   ATP + D-Fructose => ADP + D-Fructose 6-phosphate + H+  (cytosol)
   Genes: BBAG_RS02820

13. Xylose isomerase (XYLI2), EC 5.3.1.5
   D-Glucose <=> D-Fructose  (cytosol)
   Genes: xylA

14. Phosphoglucomutase (PGMT), EC 5.4.2.5
   D-Glucose 1-phosphate <=> D-Glucose 6-phosphate  (cytosol)
   Genes: glmM or pgm

15. Alpha,alpha-trehalose-phosphate synthase (UDP-forming) (TRE6PS), EC 2.4.1.15
   D-Glucose 6-phosphate + UDPglucose => H+ + Alpha,alpha'-Trehalose 6-phosphate + UDP  (cytosol)

16. Trehalose-6-phosphate hydrolase (TRE6PH), EC 3.2.1.93
   H2O + Alpha,alpha'-Trehalose 6-phosphate => D-Glucose 6-phosphate + D-Glucose  (cytosol)
   Genes: BBAG_RS00105

17. A-galactosidase (melibiose) (GALS3), EC 3.2.1.22
   H2O + Melibiose => D-Galactose + D-Glucose  (cytosol)
   Genes: yicI or BBAG_RS00080

18. Galactokinase (GALKr), EC 2.7.1.6
   ATP + D-Galactose <=> ADP + Alpha-D-Galactose 1-phosphate + H+  (cytosol)
   Genes: BBAG_RS00295

19. Hydroxypyruvate reductase (NADH) (HPYRRx), EC 1.1.1.81
   H+ + Hydroxypyruvate + Nicotinamide adenine dinucleotide - reduced => (R)-Glycerate + Nicotinamide adenine dinucleotide  (cytosol)
   Genes: BBAG_RS06915

20. Acetyl-CoA:hexanoate-CoA transferase (HXCT), EC 2.8.3.8
   Acetyl-CoA + Hexanoate (n-C6:0) => Acetate + Hexanoyl-CoA (n-C6:0CoA)  (cytosol)

21. Ketoinositol reductase (INOSR)
   Myo-Inositol + Nicotinamide adenine dinucleotide phosphate <=> H+ + Nicotinamide adenine dinucleotide phosphate - reduced + 2-Inosose  (cytosol)
   Genes: BBAG_RS06220

22. B-galactosidase (LACZ), EC 3.2.1.23
   H2O + Lactose => D-Galactose + D-Glucose  (cytosol)
   Genes: BBAG_RS00310 or BBAG_RS06130 or BBAG_RS00345

23. B-galactosidase (LACZpp), EC 3.2.1.23
   H2O + Lactose => D-Galactose + D-Glucose  (periplasm)
   Genes: BBAG_RS06130

24. Maltose trehalose isomerase (MTI), EC 5.4.99.16
   Trehalose <=> Maltose  (cytosol)
   Genes: BBAG_RS02430

25. Amylomaltase (maltotriose) (AMALT1), EC 2.4.1.25
   Maltose + Maltotriose => D-Glucose + Maltotetraose  (cytosol)
   Genes: malQ or malQ

26. Amylomaltase (maltotetraose) (AMALT2), EC 2.4.1.25
   Maltose + Maltotetraose => D-Glucose + Maltopentaose  (cytosol)
   Genes: malQ or malQ

27. Amylomaltase (maltopentaose) (AMALT3), EC 2.4.1.25
   Maltose + Maltopentaose => D-Glucose + Maltohexaose  (cytosol)
   Genes: malQ or malQ

28. Amylomaltase (maltohexaose) (AMALT4), EC 2.4.1.25
   Maltose + Maltohexaose => D-Glucose + Maltoheptaose  (cytosol)
   Genes: malQ or malQ

29. Maltodextrin glucosidase (maltoheptaose) (MLTG5), EC 3.2.1.20
   H2O + Maltoheptaose => D-Glucose + Maltohexaose  (cytosol)
   Genes: yicI or BBAG_RS00105

30. Maltodextrin glucosidase (maltohexaose) (MLTG4), EC 3.2.1.20
   H2O + Maltohexaose => D-Glucose + Maltopentaose  (cytosol)
   Genes: yicI or BBAG_RS00105

31. Maltodextrin glucosidase (maltopentaose) (MLTG3), EC 3.2.1.74
   H2O + Maltopentaose => D-Glucose + Maltotetraose  (cytosol)
   Genes: yicI or BBAG_RS00105

32. Maltodextrin glucosidase (maltotetraose) (MLTG2)
   H2O + Maltotetraose => D-Glucose + Maltotriose  (cytosol)
   Genes: yicI or BBAG_RS00105

33. Maltodextrin glucosidase (maltotriose) (MLTG1), EC 3.2.1.20
   H2O + Maltotriose => D-Glucose + Maltose  (cytosol)
   Genes: yicI or BBAG_RS00105

34. 2-Oxobutanoate formate lyase (OBTFL), EC 2.3.1.54
   2-Oxobutanoate + Coenzyme A => Formate + Propanoyl-CoA  (cytosol)
   Genes: pflB or (pflB and pflA)

35. 2-methylcitrate synthase (MCITS), EC 2.3.3.5
   H2O + Oxaloacetate + Propanoyl-CoA => 2-Methylcitrate + Coenzyme A + H+  (cytosol)

36. 2-methylcitrate dehydratase (MCITD), EC 4.2.1.79
   2-Methylcitrate => Cis-2-Methylaconitate + H2O  (cytosol)

37. 2-methylisocitrate dehydratase (MICITDr), EC 4.2.1.99
   Cis-2-Methylaconitate + H2O <=> Methylisocitrate  (cytosol)
   Genes: acnA

38. Methylisocitrate lyase (MCITL2), EC 4.1.3.30
   Methylisocitrate <=> Pyruvate + Succinate  (cytosol)

39. Pyruvate synthase (POR3b)
   2-Oxobutanoate + Coenzyme A + Ferredoxin (oxidized form 4:2) <=> CO2 + H+ + Propanoyl-CoA + Ferredoxin (reduced form 4:2)  (cytosol)

40. Phosphate acetyltransferase (PTA2), EC 2.3.1.8
   Phosphate + Propanoyl-CoA => Coenzyme A + Propanoyl phosphate  (cytosol)
   Genes: pta

41. Propionate kinase (PPAKr), EC 2.7.2.15
   ADP + Propanoyl phosphate <=> ATP + Propionate (n-C3:0)  (cytosol)

42. Acetate-CoA ligase (ADP-forming) (ACCOAL), EC 6.2.1.13
   ATP + Coenzyme A + Propionate (n-C3:0) => ADP + Phosphate + Propanoyl-CoA  (cytosol)

43. Phosphomannomutase (PMANM), EC 5.4.2.8
   D-Mannose 1-phosphate <=> D-Mannose 6-phosphate  (cytosol)
   Genes: glmM

44. Mannose 6-phosphate phosphatase (MN6PP)
   H2O + D-Mannose 6-phosphate => D-Mannose + Phosphate  (cytosol)
   Genes: BBAG_RS05525

45. Sucrose hydrolyzing enzyme (SUCR), EC 3.2.1.48
   H2O + Sucrose => D-Fructose + D-Glucose  (cytosol)
   Genes: BBAG_RS02140 or BBAG_RS06325 or BBAG_RS00105

46. Alpha,alpha-trehalase (TREH), EC 3.2.1.28
   H2O + Trehalose => 2 D-Glucose  (cytosol)

47. UDPglucose 4-epimerase (UDPG4E), EC 5.1.3.2
   UDPglucose <=> UDPgalactose  (cytosol)
   Genes: galE

48. Uridine hydrolase (URIH), EC 3.2.2.3
   H2O + Uridine => D-Ribose + Uracil  (cytosol)
   Genes: BBAG_RS05905

49. Xylose isomerase (XYLI1), EC 5.3.1.5
   D-Xylose <=> D-Xylulose  (cytosol)
   Genes: xylA

50. Xylulokinase (XYLK), EC 2.7.1.17
   ATP + D-Xylulose => ADP + H+ + D-Xylulose 5-phosphate  (cytosol)
   Genes: BBAG_RS01775